Pantothenate and CoA biosynthesis in Winmispira thermophila DSM 6578
Subsystem of KBase model GCF_000184345.1, a genome-scale metabolic model of Winmispira thermophila DSM 6578. It holds 10 reactions and 8 genes.
The model file names no subsystems; reactions are grouped by the subsystem or pathway that their identifiers have in BiGG, VMH, KEGG or MetaCyc, so a group may be only a fragment of its pathway.

1. CoA:apo-[acyl-carrier-protein] pantetheinephosphotransferase (rxn06023_c0), EC 2.7.8.-, 2.7.8.7
   CoA + apo-ACP ⇌ Adenosine 3-5-bisphosphate + ACP  (cytosol)
   Genes: SPITH_RS09585
   KEGG R01625

2. ATP:pantothenate 4'-phosphotransferase (rxn12510_c0), EC 2.7.1.33
   ATP + PAN ⇌ ADP + H+ + 4-phosphopantothenate  (cytosol)
   Genes: SPITH_RS01010
   KEGG R03018

3. (R)-4'-Phosphopantothenate:L-cysteine ligase (rxn09177_c0), EC 6.3.2.5
   CTP + L-Cysteine + 4-phosphopantothenate → PPi + CMP + 2 H+ + (R)-4'-Phosphopantothenoyl-L-cysteine  (cytosol)
   KEGG R04231

4. N-[(R)-4'-Phosphopantothenoyl]-L-cysteine carboxy-lyase (rxn02341_c0), EC 4.1.1.36
   H+ + (R)-4'-Phosphopantothenoyl-L-cysteine → CO2 + Phosphopantetheine  (cytosol)
   Genes: SPITH_RS00985
   KEGG R03269

5. ATP:pantetheine-4'-phosphate adenylyltransferase (rxn02175_c0), EC 2.7.7.3
   ATP + Phosphopantetheine ⇌ PPi + Dephospho-CoA  (cytosol)
   Genes: SPITH_RS05550
   KEGG R03035

6. ATP:dephospho-CoA 3'-phosphotransferase (rxn00100_c0), EC 2.7.1.24
   ATP + Dephospho-CoA → ADP + CoA + H+  (cytosol)
   Genes: SPITH_RS01135
   KEGG R00130

7. (R)-Pantoate:NADP+ 2-oxidoreductase (rxn01790_c0), EC 1.1.1.169
   NADP + Pantoate ⇌ NADPH + H+ + 2-Dehydropantoate  (cytosol)
   Genes: SPITH_RS08695
   KEGG R02472

8. 5,10-Methylenetetrahydrofolate:3-methyl-2-oxobutanoate hydroxymethyltransferase (rxn00912_c0), EC 2.1.2.11
   H2O + 3-Methyl-2-oxobutanoate + 5-10-Methylenetetrahydrofolate ⇌ Tetrahydrofolate + 2-Dehydropantoate  (cytosol)
   Genes: SPITH_RS00980
   KEGG R01226

9. 2,3-Dihydroxy-3-methylbutanoate:NADP+ oxidoreductase (isomerizing) (rxn02186_c0), EC 1.1.1.86
   NADPH + H+ + ALCTT ⇌ NADP + 2,3-Dihydroxy-isovalerate  (cytosol)
   Genes: SPITH_RS08695
   KEGG R03051

10. 2,3-Dihydroxy-3-methylbutanoate hydro-lyase (rxn00898_c0), EC 4.2.1.9
   2,3-Dihydroxy-isovalerate → H2O + 3-Methyl-2-oxobutanoate  (cytosol)
   Genes: SPITH_RS03960
   KEGG R01209